One subsystem of 1019.50 (emmamglass/PATHGENN), a genome-scale metabolic model of Capnocytophaga sputigena: 11 reactions and 16 genes.
The model file names no subsystems; reactions are grouped by the subsystem or pathway that their identifiers have in BiGG, VMH, KEGG or MetaCyc, so a group may be only a fragment of its pathway.
Identifiers like cspu:CGC55_05180 are KEGG genes, often of other species, which seem to stand in for this genome's matching genes.

- Stachyose + H2O <-> Manninotriose + D-Fructose in the cytosol. Stachyose Fructohydrolase (EC 3.2.1.26), encoded by cspu:CGC55_05180.
- H2O + Sucrose <-> D-Fructose + ALPHA-D-GLUCOSE in the cytosol. Sucrose Alpha-Glucohydrolase (EC 3.2.1.10, 3.2.1.20, 3.2.1.26), encoded by cspu:CGC55_05180 or capn:CBG49_06250.
- Melitose + H2O <-> Melibiose + D-Fructose in the cytosol. Raffinose Fructohydrolase (EC 3.2.1.26), encoded by cspu:CGC55_05180.
- beta-Lactose + H2O <-> beta D-Galactose + ALPHA-D-GLUCOSE in the cytosol. Lactose galactohydrolase (EC 3.2.1.108), encoded by sur:STAUR_1759 or cspu:CGC55_08775 or cspu:CGC55_10415 or cspu:CGC55_10405 or alus:STSP2_02529 or cspu:CGC55_02660 or cspu:CGC55_08130.
- UDP-glucose <-> UDP-galactose in the cytosol. 4-epimerase (EC 5.1.3.2), encoded by cspu:CGC55_07320 or capn:CBG49_03865 or add:HUW48_05120 or err:DVR09_13040.
- UDP-glucose + D-Galactose 1-phosphate <-> UDP-galactose + Glucose-1-phosphate in the cytosol. UDPglucose:alpha-D-galactose-1-phosphate uridylyltransferase (EC 2.7.7.12), encoded by cspu:CGC55_13195.
- D-Tagatose 6-phosphate + CTP <-> D-Tagatose 1,6-biphosphate + H+ + CDP in the cytosol. CTP:D-Tagatose 6-phosphate 1-phosphotransferase (EC 2.7.1.11), encoded by cspu:CGC55_13325.
- ITP + D-Tagatose 6-phosphate <-> H+ + IDP + D-Tagatose 1,6-biphosphate in the cytosol. ITP:D-Tagatose 6-phosphate 1-phosphotransferase (EC 2.7.1.11), encoded by cspu:CGC55_13325.
- UTP + D-Tagatose 6-phosphate <-> UDP + H+ + D-Tagatose 1,6-biphosphate in the cytosol. UTP:D-Tagatose 6-phosphate 1-phosphotransferase (EC 2.7.1.11), encoded by cspu:CGC55_13325.
- ATP + D-Tagatose 6-phosphate <-> ADP + H+ + D-Tagatose 1,6-biphosphate in the cytosol. ATP:D-tagatose-6-phosphate 1-phosphotransferase (EC 2.7.1.11, 2.7.1.144, 2.7.1.56), encoded by cspu:CGC55_13325.
- ATP + Galactose <-> D-Galactose 1-phosphate + ADP + H+ in the cytosol. ATP:D-galactose 1-phosphotransferase (EC 2.7.1.6), encoded by cspu:CGC55_13205.

Genes: cspu:CGC55_05180, capn:CBG49_06250, cspu:CGC55_07320, capn:CBG49_03865, add:HUW48_05120, err:DVR09_13040, sur:STAUR_1759, cspu:CGC55_08775, cspu:CGC55_10415, cspu:CGC55_10405, alus:STSP2_02529, cspu:CGC55_02660, cspu:CGC55_08130, cspu:CGC55_13325, cspu:CGC55_13205, cspu:CGC55_13195

Subsystem: Galactose metabolism